Cardiolipin Biosynthesis CL(i-13:0/i-15:0/a-13:0/i-21:0)[rac] (SMP0510742)

Organism: Mus musculus
Category: Metabolite Pathway / Metabolic

Reactions among these elements:
1. Dihydroxyacetone phosphate + NADH => Glycerol 3-phosphate + NAD; enzyme: Glycerol-3-phosphate dehydrogenase [NAD(+)], cytoplasmic (Gpd1)
2. Isotridecanoyl-CoA + Glycerol 3-phosphate => Coenzyme A + LysoPA(i-13:0/0:0); enzyme: Glycerol-3-phosphate acyltransferase
3. LysoPA(i-13:0/0:0) + Isopentadecanoyl-CoA => PA(i-13:0/i-15:0) + Coenzyme A; enzyme: 1-Acyl-sn-glycerol-3-phosphate acyltransferase epsilon
4. Cytidine triphosphate + PA(i-13:0/i-15:0) => Pyrophosphate + CDP-DG(i-13:0/i-15:0); enzyme: Phosphatidate cytidylyltransferase 2
5. CDP-DG(i-13:0/i-15:0) + Glycerol 3-phosphate => PGP(i-13:0/i-15:0) + Cytidine monophosphate; enzyme: CDP-diacylglycerol--glycerol-3-phosphate 3-phosphatidyltransferase, mitochondrial

Proteins:
Glycerol-3-phosphate dehydrogenase [NAD(+)], cytoplasmic (Gpd1, P13707); Glycerol-3-phosphate dehydrogenase [NAD(+)], cytoplasmic (Gpd1, Q5DTS5); 1-Acyl-sn-glycerol-3-phosphate acyltransferase epsilon (Agpat5, Q9D1E8); 1-acyl-sn-glycerol-3-phosphate acyltransferase epsilon (Agpat5, Q8CGN6); Phosphatidate cytidylyltransferase 2 (Cds2, Q99L43); Phosphatidate cytidylyltransferase 2 (Cds2, Q6NSU1); CDP-diacylglycerol--glycerol-3-phosphate 3-phosphatidyltransferase, mitochondrial (Pgs1, Q8BHF7); CDP-diacylglycerol--glycerol-3-phosphate 3-phosphatidyltransferase, mitochondrial (Pgs1, Q8R4R7); Phosphatidylglycerophosphatase and protein-tyrosine phosphatase 1 (Ptpmt1, Q66GT5); Phosphatidylglycerophosphatase and protein-tyrosine phosphatase 1 (Ptpmt1, Q9D622); Glycerol-3-phosphate acyltransferase; Cardiolipin synthase

Genes in the diagram:
Gpam, Crls1

Metabolites:
CDP-DG(a-13:0/i-21:0); CDP-DG(i-13:0/i-15:0); Coenzyme A; Cytidine monophosphate; Cytidine triphosphate; Dihydroxyacetone phosphate; Glycerol 3-phosphate; Hydrogen Ion; Isopentadecanoyl-CoA; Isotridecanoyl-CoA; LysoPA(i-13:0/0:0); NAD; NADH; PA(i-13:0/i-15:0); PG(16:0/16:0); PGP(i-13:0/i-15:0); Phosphate; Pyrophosphate; Water

Summary:
Cardiolipin (CL) is an important component of the inner mitochondrial membrane where it constitutes about 20% of the total lipid composition. It is essential for the optimal function of numerous enzymes that are involved in mitochondrial energy metabolism (Wikipedia). Cardiolipin biosynthesis occurs mainly in the mitochondria, but there also exists an alternative synthesis route for CDP-diacylglycerol that takes place in the endoplasmic reticulum. This second route may supplement this pathway. All membrane-localized enzymes are coloured dark green in the image. First, dihydroxyacetone phosphate (or glycerone phosphate) from glycolysis is used by the cytosolic enzyme glycerol-3-phosphate dehydrogenase [NAD(+)] to synthesize sn-glycerol 3-phosphate. Second, the mitochondrial outer membrane enzyme glycerol-3-phosphate acyltransferase esterifies an acyl-group to the sn-1 position of sn-glycerol 3-phosphate to form 1-acyl-sn-glycerol 3-phosphate (lysophosphatidic acid or LPA). Third, the enzyme 1-acyl-sn-glycerol-3-phosphate acyltransferase converts LPA into phosphatidic acid (PA or 1,2-diacyl-sn-glycerol 3-phosphate) by esterifying an acyl-group to the sn-2 position of the glycerol backbone. PA is then transferred to the inner mitochondrial membrane to continue cardiolipin synthesis. Fourth, magnesium-dependent phosphatidate cytidylyltransferase catalyzes the conversion of PA into CDP-diacylglycerol. Fifth, CDP-diacylglycerol--glycerol-3-phosphate 3-phosphatidyltransferase synthesizes phosphatidylglycerophosphate (PGP). Sixth, phosphatidylglycerophosphatase and protein-tyrosine phosphatase dephosphorylates PGP to form phosphatidylglycerol (PG). Last, cardiolipin synthase catalyzes the synthesis of cardiolipin by transferring a phosphatidyl group from a second CDP-diacylglycerol to PG. It requires a divalent metal cation cofactor.

References:
PMID 3027100, PMID 3755721, PMID 3015943, PMID 1721057, PMID 16682971, PMID 16141072